One subsystem of PlantCoreMetabolism v1.3.0 (cropsinsilico/ODE_FBA_Photosynthesis2021), a genome-scale metabolic model of an organism or community that the file does not name: 9 reactions and 19 genes.

1. FUMHYDR-RXN:Fumarate hydratase, EC 4.2.1.2
   H2O + Fumarate <=> L-Malate  (cytoplasm)
   Genes: Glyma.11G155200 or Glyma.02G015800

2. MALATE-DEH-RXN:Malate dehydrogenase, EC 1.1.1.37
   NAD + L-Malate <=> OXALACETIC_ACID + H+ + NADH  (cytoplasm)

3. PEPCARBOXYKIN-RXN:Phosphoenolpyruvate carboxykinase (ATP), EC 4.1.1.49
   0.35 aATP + OXALACETIC_ACID + 0.15 H+ + 0.65 ATP => CARBON-DIOXIDE + 0.5 ADP + PHOSPHO-ENOL-PYRUVATE + 0.5 aADP  (cytoplasm)
   Genes: Glyma.09G100400 or Glyma.03G251400 or Glyma.06G091500

4. SUCCINATE-DEHYDROGENASE-UBIQUINONE-RXN:Succinate dehydrogenase (ubiquinone), EC 1.3.5.1
   Succinate [mitochondrion] + UBIQUINONE [mitochondrion innermembrane interacting with cristal space] => Fumarate [mitochondrion] + UBIQUINOL [mitochondrion innermembrane interacting with cristal space]
   Genes: Glyma.06G305600 or Glyma.04G178000 or Glyma.14G081700 or Glyma.16G066200 or Glyma.07G057500 or Glyma.01G175600 or Glyma.02G057400 or Glyma.17G243600 or Glyma.12G099000

5. FUMHYDR-RXN:Fumarate hydratase, EC 4.2.1.2
   Fumarate + H2O <=> L-Malate  (mitochondrion)
   Genes: Glyma.02G015700 or Glyma.10G016200 or Glyma.11G155200

6. MALATE-DEH-RXN:Malate dehydrogenase, EC 1.1.1.37
   NAD + L-Malate <=> NADH + H+ + OXALACETIC_ACID  (mitochondrion)
   Genes: Glyma.12G159300 or Glyma.05G026300 or Glyma.12G159300 or Glyma.05G026300 or Glyma.07G113600 or Glyma.07G113600

7. MALATE-DEH-RXN:Malate dehydrogenase, EC 1.1.1.37
   NAD + L-Malate <=> OXALACETIC_ACID + NADH + H+  (plastid)

8. MALATE-DEH-RXN:Malate dehydrogenase, EC 1.1.1.37
   NAD + L-Malate <=> H+ + OXALACETIC_ACID + NADH  (peroxisome)

9. SUCCINATE-DEHYDROGENASE-UBIQUINONE-RXN:Succinate dehydrogenase (ubiquinone), EC 1.3.5.1
   Succinate [mitochondrion] + UBIQUINONE [mitochondrion innermembrane interacting with inter membrane space] => Fumarate [mitochondrion] + UBIQUINOL [mitochondrion innermembrane interacting with inter membrane space]
   Genes: Glyma.06G305600 or Glyma.04G178000 or Glyma.14G081700 or Glyma.16G066200 or Glyma.07G057500 or Glyma.01G175600 or Glyma.02G057400 or Glyma.17G243600 or Glyma.12G099000

Subsystem: superpathwayofglyoxylatecycle